# Novobiocin biosynthesis - Burkholderia pseudomallei MSHR146
KEGG pathway bpsu00401
Organism: Burkholderia pseudomallei MSHR146 (Prokaryotes > Bacteria > Betaproteobacteria > Burkholderia)
Derived from the reference map by orthology, which does not show that the pathway is active here.
Class: Metabolism > Biosynthesis of other secondary metabolites

Reactions
- L-Tyrosine <=> 3-(4-Hydroxyphenyl)pyruvate. L-Tyrosine + 2-Oxoglutarate <=> 3-(4-Hydroxyphenyl)pyruvate + L-Glutamate (R00734, EC 2.6.1.57, 2.6.1.9). Catalysed by histidinol-phosphate aminotransferase: hisC (BBN_282), hisC (BBN_3010), BBN_4166; aromatic-amino-acid transaminase: BBN_3759, tyrB (BBN_4264), tyrB (BBN_5691).
